Cysteine Metabolism in an organism or community that the file does not name
Subsystem of 598 (SBRG/Pseudomonas_putida_GEMs), a genome-scale metabolic model of an organism or community that the file does not name. It holds 12 reactions and 23 genes.
The model file names no subsystems; reactions are grouped by the subsystem or pathway that their identifiers have in BiGG, VMH, KEGG or MetaCyc, so a group may be only a fragment of its pathway.

1. adenylyl sulfate kinase (ADSK), EC 2.7.1.25
   Adenosine 5'-phosphosulfate + ATP -> ADP + H+ + 3'-Phosphoadenylyl sulfate  (cytosol)
   Genes: PP_1303 and PP_1304

2. phosphoadenylyl sulfate reductase thioredoxin (PAPSR), EC 1.8.4.8
   3'-Phosphoadenylyl sulfate + Reduced thioredoxin -> 2 H+ + Adenosine 3',5'-bisphosphate + Sulfite + Oxidized thioredoxin  (cytosol)
   Genes: (PP_2328 and PP_0510) or (PP_2328 and PP_5069) or (PP_2328 and PP_5215) or 12633_01869

3. 3 5 bisphosphate nucleotidase (BPNT), EC 3.1.3.7
   H2O + Adenosine 3',5'-bisphosphate -> AMP + Phosphate  (cytosol)
   Genes: 12633_00284

4. S sulfo L cysteine sulfite lyase (SCYSSL)
   2 Reduced glutathione + S-Sulfo-L-cysteine <-> L-Cysteine + Oxidized glutathione + H+ + Sulfite  (cytosol)

5. Cysteine Desulfhydrase (CYSDS), EC 4.1.99.1
   L-Cysteine + H2O -> Hydrogen sulfide + Ammonium + Pyruvate  (cytosol)

6. cysteine synthase (CYSS), EC 2.5.1.47, 2.5.1.65
   O-Acetyl-L-serine + Hydrogen sulfide -> Acetate + L-Cysteine + H+  (cytosol)
   Genes: PP_4571 or PP_1654 or 12633_04314

7. sulfite reductase NADPH2 (SULR), EC 1.8.2.2
   5 H+ + 3 NADPH + Sulfite -> 3 H2O + Hydrogen sulfide + 3 NADP+  (cytosol)
   Genes: (PP_2371 and PP_0860) or 12633_00924 or 12633_04642

8. phosphoadenylyl sulfate reductase glutaredoxin (PAPSR2), EC 1.8.4.8
   Glutaredoxin (reduced) + 3'-Phosphoadenylyl sulfate -> Glutaredoxin (oxidized) + 2 H+ + Adenosine 3',5'-bisphosphate + Sulfite  (cytosol)
   Genes: PP_2328 and PP_5054

9. alanyl aminopeptidase cys gly (AMPTASECG), EC 3.4.11.2
   Cys Gly + H2O -> L-Cysteine + Glycine  (cytosol)
   Genes: PP_2017 or PP_0980

10. L cysteine sulfinic acid desulfurase (CYSSADS), EC 4.1.1.12
   3-Sulfino-L-alanine + 2 H+ -> L-Alanine + Sulfur dioxide  (cytosol)
   Genes: PP_1529

11. serine O acetyltransferase (SERAT), EC 2.3.1.30
   Acetyl-CoA + L-Serine <-> O-Acetyl-L-serine + CoA  (cytosol)
   Genes: 12633_00249 or 12633_00903 or 12633_02846 or 12633_04317

12. cysteine synthase S sulfo L cysteine (SLCYSS), EC 2.5.1.47
   O-Acetyl-L-serine + Thiosulfate -> Acetate + S-Sulfo-L-cysteine  (cytosol)
   Genes: PP_1654